bin_026 (David-Lee86/min-com-choc): mixed acid fermentation
Organism: an organism or community that the file does not name
16 reactions and 89 genes.

reaction | equation | compartment | EC | gene rule | PMID
(S)-Malate hydro-lyase | (S)-malate ⇌ fumarate + H2O | cytosol | - | (bin_026_contig248_28356_28814_+) or (bin_026_contig383_1062_1574_-) or (bin_026_contig295_34005_35648_+) or (bin_026_contig248_29218_29751_+) or (bin_026_contig248_28844_29218_+) or (bin_026_contig383_176_910_-) | -
FRD | a menaquinol + fumarate ⇌ a menaquinone + succinate | cytosol | - | (bin_026_contig295_27301_27663_+) or (bin_026_contig400_6002_6319_+) or (bin_026_contig400_6330_6695_+) or (bin_026_contig173_4374_4727_+) or (bin_026_contig173_2591_4381_+) or (bin_026_contig173_5120_5530_+) or (bin_026_contig400_5580_5849_+) or (bin_026_contig307_13923_14144_+) or (bin_026_contig295_27749_28309_+) or (bin_026_contig173_4693_5109_+) or (bin_026_contig307_11213_13879_+) or (bin_026_contig400_6836_7009_+) or (bin_026_contig173_5527_5937_+) or (bin_026_contig400_4034_5587_+) or (bin_026_contig295_26823_27296_+) | -
(S)-malate:NAD+ oxidoreductase | (S)-malate + NAD+ ⇌ oxaloacetate + NADH + H+ | cytosol | - | (bin_026_contig14_2838_3347_+) or (bin_026_contig222_3320_4258_+) or (bin_026_contig14_3474_3734_+) | -
Citrate oxaloacetate-lyase ((pro-3S)-CH2COO- -> acetyl-CoA) | acetyl-CoA + H2O + oxaloacetate → citrate + CoA + H+ | cytosol | - | (bin_026_contig208_3669_4595_+) or (bin_026_contig208_3260_3553_+) | -
citrate hydro-lyase | citrate ⇌ cis-aconitate + H2O | cytosol | - | - | -
cis-aconitate hydratase | cis-aconitate + H2O ⇌ D-threo-isocitrate | cytosol | - | - | -
IDH (ambiguous) | D-threo-isocitrate + NADP+ ⇌ 2-oxoglutarate + CO2 + NADPH | cytosol | - | (bin_026_contig298_11608_12168_+) or (bin_026_contig298_12149_12856_+) or (bin_026_contig50_3_575_+) | -
ATP:acetate phosphotransferase | ATP + acetate ⇌ ADP + acetyl phosphate | cytosol | - | (bin_026_contig378_3260_3580_-) or (bin_026_contig378_2337_2627_-) or (bin_026_contig378_2642_2797_-) or (bin_026_contig380_7843_9054_-) or (bin_026_contig120_1579_2919_-) or (bin_026_contig381_6800_7582_-) or (bin_026_contig381_7585_7914_-) or (bin_026_contig378_2914_3255_-) | -
ATP:pyruvate O2-phosphotransferase | H+ + phosphoenolpyruvate + ADP → pyruvate + ATP | cytosol | - | (bin_026_contig57_20891_21127_+) or (bin_026_contig57_21124_22269_+) or (bin_026_contig381_1586_3028_-) or (bin_026_contig387_1835_2017_+) or (bin_026_contig387_3091_3279_+) or (bin_026_contig387_2024_3067_+) | -
(R)-Lactate:NAD+ oxidoreductase | (R)-lactate + NAD+ ⇌ pyruvate + NADH + H+ | cytosol | - | (bin_026_contig279_2324_2893_-) or (bin_026_contig279_2905_3219_-) | -
Acetyl-CoA:formate C-acetyltransferase | pyruvate + CoA → formate + acetyl-CoA | cytosol | - | (bin_026_contig301_848_3130_-) or (bin_026_contig240_25114_25359_+) or (bin_026_contig216_4508_4693_+) or (bin_026_contig216_4307_4486_+) or (bin_026_contig39_8074_9777_+) or (bin_026_contig39_7709_7993_+) or (bin_026_contig240_24813_24989_+) or (bin_026_contig205_2503_4080_+) or (bin_026_contig184_3409_4305_-) or (bin_026_contig240_25419_25766_+) or (bin_026_contig205_1880_2506_+) | -
Acetyl-CoA:orthophosphate acetyltransferase | phosphate + acetyl-CoA → acetyl phosphate + CoA | cytosol | - | (bin_026_contig380_6036_6320_-) or (bin_026_contig380_6686_7624_-) or (bin_026_contig378_1248_1787_-) or (bin_026_contig378_1869_2291_-) or (bin_026_contig380_5618_5998_-) or (bin_026_contig380_6340_6681_-) or (bin_026_contig378_150_1055_-) | -
acetaldehyde:NAD+ oxidoreductase (CoA-acetylating) | acetaldehyde + CoA + NAD+ ⇌ acetyl-CoA + NADH + H+ | cytosol | - | (bin_026_contig328_6109_6759_+) or (bin_026_contig328_6839_7630_+) or (bin_026_contig179_3149_3298_+) or (bin_026_contig95_7803_9128_+) or (bin_026_contig179_1774_1998_+) or (bin_026_contig95_7382_7639_+) or (bin_026_contig179_2586_3047_+) or (bin_026_contig179_3340_3645_+) or (bin_026_contig179_1279_1431_+) or (bin_026_contig95_6493_7458_+) or (bin_026_contig463_5358_5522_+) or (bin_026_contig328_5096_5860_+) or (bin_026_contig463_6426_6581_+) | -
Formate-hydrogen lyase | H+ + formate → CO2 + H2 | cytosol | - | - | -
alcohol dehydrogenase (NAD+) | ethanol + NAD+ ⇌ acetaldehyde + NADH + H+ | cytosol | - | (bin_026_contig345_12494_12751_-) or (bin_026_contig328_6109_6759_+) or (bin_026_contig52_2840_3055_+) or (bin_026_contig95_6493_7458_+) or (bin_026_contig52_3092_3238_+) or (bin_026_contig179_3340_3645_+) or (bin_026_contig328_5096_5860_+) or (bin_026_contig328_6839_7630_+) or (bin_026_contig210_3473_3727_-) or (bin_026_contig463_6426_6581_+) or (bin_026_contig256_4307_4867_+) or (bin_026_contig95_7382_7639_+) or (bin_026_contig179_1279_1431_+) or (bin_026_contig256_3832_4347_+) or (bin_026_contig52_2554_2820_+) or (bin_026_contig38_3011_3475_-) or (bin_026_contig179_1774_1998_+) or (bin_026_contig38_2318_2845_-) or (bin_026_contig179_3149_3298_+) or (bin_026_contig52_2112_2372_+) or (bin_026_contig95_7803_9128_+) or (bin_026_contig210_2980_3411_-) or (bin_026_contig179_2586_3047_+) or (bin_026_contig463_5358_5522_+) or (bin_026_contig345_12748_13191_-) | -
PEP carboxylase | phosphoenolpyruvate + hydrogencarbonate → phosphate + oxaloacetate | cytosol | - | bin_026_contig282_7767_7943_- | -

Genes: bin_026_contig298_11608_12168_+, bin_026_contig298_12149_12856_+, bin_026_contig50_3_575_+, bin_026_contig208_3669_4595_+, bin_026_contig208_3260_3553_+, bin_026_contig248_28356_28814_+, bin_026_contig383_1062_1574_-, bin_026_contig295_34005_35648_+, bin_026_contig248_29218_29751_+, bin_026_contig248_28844_29218_+, bin_026_contig383_176_910_-, bin_026_contig14_2838_3347_+, bin_026_contig222_3320_4258_+, bin_026_contig14_3474_3734_+, bin_026_contig378_3260_3580_-, bin_026_contig378_2337_2627_-, bin_026_contig378_2642_2797_-, bin_026_contig380_7843_9054_-, bin_026_contig120_1579_2919_-, bin_026_contig381_6800_7582_-, bin_026_contig381_7585_7914_-, bin_026_contig378_2914_3255_-, bin_026_contig57_20891_21127_+, bin_026_contig57_21124_22269_+, bin_026_contig381_1586_3028_-, bin_026_contig387_1835_2017_+, bin_026_contig387_3091_3279_+, bin_026_contig387_2024_3067_+, bin_026_contig380_6036_6320_-, bin_026_contig380_6686_7624_-, bin_026_contig378_1248_1787_-, bin_026_contig378_1869_2291_-, bin_026_contig380_5618_5998_-, bin_026_contig380_6340_6681_-, bin_026_contig378_150_1055_-, bin_026_contig345_12494_12751_-, bin_026_contig328_6109_6759_+, bin_026_contig52_2840_3055_+, bin_026_contig95_6493_7458_+, bin_026_contig52_3092_3238_+, bin_026_contig179_3340_3645_+, bin_026_contig328_5096_5860_+, bin_026_contig328_6839_7630_+, bin_026_contig210_3473_3727_-, bin_026_contig463_6426_6581_+, bin_026_contig256_4307_4867_+, bin_026_contig95_7382_7639_+, bin_026_contig179_1279_1431_+, bin_026_contig256_3832_4347_+, bin_026_contig52_2554_2820_+, bin_026_contig38_3011_3475_-, bin_026_contig179_1774_1998_+, bin_026_contig38_2318_2845_-, bin_026_contig179_3149_3298_+, bin_026_contig52_2112_2372_+, bin_026_contig95_7803_9128_+, bin_026_contig210_2980_3411_-, bin_026_contig179_2586_3047_+, bin_026_contig463_5358_5522_+, bin_026_contig345_12748_13191_-, bin_026_contig282_7767_7943_-, bin_026_contig295_27301_27663_+, bin_026_contig400_6002_6319_+, bin_026_contig400_6330_6695_+, bin_026_contig173_4374_4727_+, bin_026_contig173_2591_4381_+, bin_026_contig173_5120_5530_+, bin_026_contig400_5580_5849_+, bin_026_contig307_13923_14144_+, bin_026_contig295_27749_28309_+, bin_026_contig173_4693_5109_+, bin_026_contig307_11213_13879_+, bin_026_contig400_6836_7009_+, bin_026_contig173_5527_5937_+, bin_026_contig400_4034_5587_+, bin_026_contig295_26823_27296_+, bin_026_contig279_2324_2893_-, bin_026_contig279_2905_3219_-, bin_026_contig301_848_3130_-, bin_026_contig240_25114_25359_+, bin_026_contig216_4508_4693_+, bin_026_contig216_4307_4486_+, bin_026_contig39_8074_9777_+, bin_026_contig39_7709_7993_+, bin_026_contig240_24813_24989_+, bin_026_contig205_2503_4080_+, bin_026_contig184_3409_4305_-, bin_026_contig240_25419_25766_+, bin_026_contig205_1880_2506_+